Valine, leucine and isoleucine degradation in Bifidobacterium longum subsp. longum JCM 1217
Subsystem of 565042.3 (emmamglass/ProbioticsAndWomensHealth), a genome-scale metabolic model of Bifidobacterium longum subsp. longum JCM 1217. It holds 6 reactions and 4 genes.
The model file names no subsystems; reactions are grouped by the subsystem or pathway that their identifiers have in BiGG, VMH, KEGG or MetaCyc, so a group may be only a fragment of its pathway.
Gene identifiers with a prefix, such as blo:BL1535, appear to be sequence matches in KEGG and can belong to other species.

1. Propionyl-Coa Carboxylase, EC 6.4.1.3
   ATP + Propionyl-CoA + H2CO3 => D-methylmalonyl-CoA + ADP + Phosphate + H+  (cytosol)
   Genes: blo:BL1535 or blk:BLNIAS_00204

2. Valine Transaminase, EC 2.6.1.42, 2.6.1.6
   2-Oxoglutarate + L-Valine <=> L-Glutamate + 3-Methyl-2-oxobutanoate  (cytosol)
   Genes: blo:BL0852

3. Isoleucine Transaminase, EC 2.6.1.42
   L-Isoleucine + 2-Oxoglutarate <=> 3MOP + L-Glutamate  (cytosol)
   Genes: blo:BL0852

4. BRANCHED-CHAINAMINOTRANSFERLEU-RXN, EC 2.6.1.42, 2.6.1.6, 2.6.1.67
   L-Leucine + 2-Oxoglutarate <=> 4MOP + L-Glutamate  (cytosol)
   Genes: blo:BL0852

5. (S)-Methylmalonate semialdehyde:NAD+ oxidoreductase, EC 1.2.1.3
   3-Oxo-2-methylpropanoate + H2O + NAD <=> Methylmalonate + NADH + 2 H+  (cytosol)
   Genes: blf:BLIF_0505

6. (S)-3-Hydroxy-3-Methylglutaryl-Coa Hydro-Lyase (Trans-3-Methylglutaconyl-Coa-Forming), EC 4.2.1.18
   HMG-CoA <=> 3-Methylglutaconyl-CoA + H2O  (cytosol)